bin_41 (hariszaf/microbetag): Cysteine Metabolism
Organism: an organism or community that the file does not name
13 reactions and 18 genes.
The model file names no subsystems; reactions are grouped by the subsystem or pathway that their identifiers have in BiGG, VMH, KEGG or MetaCyc, so a group may be only a fragment of its pathway.

1. 3-sulfino-alanine transaminase (irreversible) (3SALATAi), EC 2.6.1.1
   3-Sulfino-L-alanine + 2-Oxoglutarate + H+ ⇌ 3-Sulfinopyruvate + L-Glutamate  (cytosol)

2. Alanyl aminopeptidase (cys-gly) (AMPTASECG), EC 3.4.11.1, 3.4.11.2, 3.4.11.23, 3.4.13.-, 3.4.13.18
   Cys Gly + H2O → L-Cysteine + Glycine  (cytosol)
   Genes: bin_41_peg_1028 or bin_41_peg_5507 or bin_41_peg_6469 or (bin_41_peg_5142 and bin_41_peg_6469 and bin_41_peg_655 and bin_41_peg_7888)

3. Cysteine Desulfhydrase (CYSDS), EC 4.4.1.1, 4.4.1.28, 4.4.1.8
   L-Cysteine + H2O → Hydrogen sulfide + Ammonium + Pyruvate  (cytosol)
   Genes: bin_41_peg_4760 or bin_41_peg_7472

4. Cysteine synthase (CYSS), EC 2.5.1.47, 2.5.1.65
   O-Acetyl-L-serine + Hydrogen sulfide → Acetate + L-Cysteine + H+  (cytosol)
   Genes: bin_41_peg_1540 or bin_41_peg_3234 or bin_41_peg_450

5. Cysteine desulfurase (CYSDSF)
   L-Cysteine ⇌ L-Alanine + Sulfur  (cytosol)
   Genes: bin_41_peg_1028

6. Cysteine transaminase (CYSTA), EC 2.6.1.1, 2.6.1.3
   2-Oxoglutarate + L-Cysteine → L-Glutamate + Mercaptopyruvate  (cytosol)
   Genes: bin_41_peg_2559

7. 3-mercaptopyruvate sulfurtransferase (MCPST), EC 2.8.1.2
   Hydrogen cyanide + Mercaptopyruvate → H+ + Pyruvate + Thiocyanate  (cytosol)
   Genes: bin_41_peg_2566

8. ASPA2
   3-Sulfino-L-alanine + 2-Oxoglutarate + H+ → 3-Sulfinopyruvate + L-Glutamate  (cytosol)
   Genes: bin_41_peg_2559

9. Phosphoadenylyl-sulfate reductase (thioredoxin) (PAPSR), EC 1.8.4.8
   3'-Phosphoadenylyl sulfate + Reduced thioredoxin → 2 H+ + Adenosine 3',5'-bisphosphate + Sulfite + Oxidized thioredoxin  (cytosol)
   Genes: bin_41_peg_6916

10. 3',5'-bisphosphate nucleotidase (BPNT), EC 3.1.3.7, 3.1.3.97
   H2O + Adenosine 3',5'-bisphosphate → AMP + Phosphate  (cytosol)
   Genes: bin_41_peg_6149

11. Sulfite reductase (NADPH2) (SULR), EC 1.8.1.2
   5 H+ + 3 NADPH + Sulfite → 3 H2O + Hydrogen sulfide + 3 NADP+  (cytosol)
   Genes: bin_41_peg_3021 or bin_41_peg_339

12. Serine O-acetyltransferase (SERAT), EC 2.3.1.30
   Acetyl-CoA + L-Serine ⇌ O-Acetyl-L-serine + CoA  (cytosol)
   Genes: bin_41_peg_590

13. Cysteine synthase  Thiosulfate (AHSERL4), EC 2.5.1.47, 2.5.1.49, 4.2.99.8
   O-Acetyl-L-serine + Reduced thioredoxin + Thiosulfate → Acetate + L-Cysteine + H+ + Sulfite + Oxidized thioredoxin  (cytosol)